One subsystem of 53345.74 (emmamglass/Bacterial_Pathogens_GENRE_Database), a genome-scale metabolic model of Enterococcus durans: 16 reactions and 24 genes.
The model file names no subsystems; reactions are grouped by the subsystem or pathway that their identifiers have in BiGG, VMH, KEGG or MetaCyc, so a group may be only a fragment of its pathway.
Gene identifiers with a prefix, such as ehr:EHR_14355, appear to be sequence matches in KEGG and can belong to other species.

reaction | equation | compartment | EC | gene rule | PMID
[1,4-(N-Acetyl-beta-D-glucosaminyl)]n glycanohydrolase | H2O <-> N-Acetyl-D-glucosaminide | cytosol | 3.2.1.14 | ehr:EHR_14355 or jde:Jden_1381 or pchi:PC41400_26870 or edu:LIU_11700 or btm:MC28_F106 or pta:HPL003_15290 or edu:LIU_12205 | -
[1,4-(N-Acetyl-beta-D-glucosaminyl)]n glycanohydrolase | H2O -> N-Acetyl-beta-D-glucosamine | cytosol | 3.2.1.14 | ehr:EHR_14355 or jde:Jden_1381 or pchi:PC41400_26870 or edu:LIU_11700 or btm:MC28_F106 or pta:HPL003_15290 or edu:LIU_12205 | -
chitobiose N-acetylglucosaminohydrolase | Chitobiose + H2O <-> 2 N-Acetyl-beta-D-glucosamine | cytosol | 3.2.1.52 | rbar:AWN76_000305 or aaxa:NCTC10138_00181 or efa:EF0114 | -
Protein-N(pai)-phosphohistidine:sugar N(pai)-phosphotransferase | N-Acetyl-beta-D-glucosamine + Protein N-pros-phosphohistidine <-> N-Acetyl-D-glucosamine 6-phosphate + Protein histidine | cytosol | 2.7.1.69 | edu:LIU_00080 | -
N-Acetyl-D-glucosamine 6-phosphate 2-epimerase | N-Acetyl-D-glucosamine 6-phosphate <-> N-Acetylmannosamine 6-phosphate | cytosol | 5.1.3.9 | edu:LIU_11635 or cyt:cce_4750 or edu:LIU_04445 | -
N-Acetyl-D-glucosamine-6-phosphate amidohydrolase | H2O + N-Acetyl-D-glucosamine 6-phosphate <-> Acetate + D-Glucosamine phosphate | cytosol | 3.5.1.25 | edu:LIU_06840 | -
D-Glucosamine-6-Phosphate Aminohydrolase (Ketol Isomerizing) | H2O + D-Glucosamine phosphate <-> NH3 + 6-O-phosphonato-beta-D-fructofuranose | cytosol | 3.5.99.6 | edu:LIU_12735 | -
Phosphoglucosamine Mutase | D-Glucosamine phosphate <-> D-Glucosamine1-phosphate | cytosol | 5.4.2.10 | edu:LIU_09490 | -
Glucosamine-1-Phosphate N-Acetyltransferase | D-Glucosamine1-phosphate + Acetyl-CoA -> CoA + H+ + N-Acetyl-D-glucosamine1-phosphate | cytosol | 2.3.1.157 | edu:LIU_02150 | -
Udp-N-Acetylglucosamine Diphosphorylase | N-Acetyl-D-glucosamine1-phosphate + UTP <-> PPi + UDP-N-acetylglucosamine | cytosol | 2.7.7.23 | edu:LIU_02150 | -
Phosphoenolpyruvate:Udp-N-Acetyl-D-Glucosamine 1-Carboxyvinyl-Transferase | UDP-N-acetylglucosamine + Phosphoenolpyruvate -> UDP-N-acetylglucosamine enolpyruvate + Phosphate | cytosol | 2.5.1.7 | edu:LIU_11780 or edu:LIU_11035 | -
UDP-N-acetylmuramate:NADP+ oxidoreductase | NADP + UDP-MurNAc <-> NADPH + H+ + UDP-N-acetylglucosamine enolpyruvate | cytosol | 1.1.1.158, 1.3.1.98 | edu:LIU_04835 | -
UDP-N-acetylmuramate:NADP+ oxidoreductase | UDP-MurNAc + NAD <-> NADH + H+ + UDP-N-acetylglucosamine enolpyruvate | cytosol | 1.1.1.158, 1.3.1.98 | edu:LIU_04835 | -
UDP-N-acetyl-D-glucosamine 2-epimerase | UDP-N-acetylglucosamine <-> UDP-N-acetyl-D-mannosamine | cytosol | 5.1.3.14 | edu:LIU_02695 | -
N-Acetylmuramate 6-Phosphate Hydro-Lyase (N-Acetyl-D-Glucosamine 6-Phosphate Forming) | 2-acetamido-3-O-[(1R)-1-carboxylatoethyl]-2-deoxy-6-O-phosphonato-beta-D-glucopyranose + H2O <-> D-Lactate + N-Acetyl-D-glucosamine 6-phosphate | cytosol | 4.2.1.126 | edu:LIU_04710 | -
Protein-N(pai)-phosphohistidine:sugar N(pai)-phosphotransferase | N-Acetylmuramate + Protein N-pros-phosphohistidine <-> 2-acetamido-3-O-[(1R)-1-carboxylatoethyl]-2-deoxy-6-O-phosphonato-beta-D-glucopyranose + Protein histidine | cytosol | 2.7.1.69 | edu:LIU_04435 | -

Subsystem: Amino sugar and nucleotide sugar metabolism